Caprolactam degradation in Escherichia coli O111:H- (strain 11128 / EHEC)
Subsystem of Path2Models BMID000000141459, a genome-scale metabolic model of Escherichia coli O111:H- (strain 11128 / EHEC). It holds 2 reactions and 6 genes.
The model assigns no subsystems; reactions are grouped by the KEGG pathway of their KEGG reaction, so a group may be only a fragment of its pathway. Arrows are two-way because the pipeline did not curate directions.

- H2O + 2,3-didehydroadipoyl-CoA ⇌ 3-hydroxyadipyl-CoA in the intracellular. (3S)-3-hydroxyacyl-CoA hydro-lyase (EC 4.2.1.17), encoded by ECO111_1787 or ECO111_3088 or ECO111_4672.
- H(+) + NADH(2-) + 3-oxoadipyl-CoA(5-) ⇌ 3-hydroxyadipyl-CoA + NAD(+) in the intracellular. (S)-3-hydroxyacyl-CoA:NAD+ oxidoreductase (EC 1.1.1.157, 1.1.1.35), encoded by ECO111_1789 or ECO111_3088 or ECO111_4672 or MetaCyc_GJCW_3183_MONOMER or MetaCyc_GJCW_4839_MONOMER.